One subsystem of iSF_1195 (pascalaldo/bigg_models_data), a genome-scale metabolic model of an organism or community that the file does not name: 16 reactions and 16 genes.
The model file names no subsystems; reactions are grouped by the subsystem or pathway that their identifiers have in BiGG, VMH, KEGG or MetaCyc, so a group may be only a fragment of its pathway.

1. aspartate kinase, EC 2.7.2.4
   L-Aspartate + ATP ⇌ 4-Phospho-L-aspartate + ADP  (cytosol)
   Genes: SF0002 or SF4018 or SF4181

2. aspartate-semialdehyde dehydrogenase, EC 1.2.1.11
   L-Aspartate 4-semialdehyde + NADP+ + Phosphate ⇌ 4-Phospho-L-aspartate + H+ + NADPH  (cytosol)
   Genes: SF3456

3. L-allo-threonine dehydrogenase, EC 1.1.1.381
   L-Allo-threonine + NADP+ ⇌ L-2-Amino-3-oxobutanoate + H+ + NADPH  (cytosol)
   Genes: SF1556

4. L-2-amino-3-oxobutanoate decarboxylation (spontaneous), EC 1.1.1.381
   L-2-Amino-3-oxobutanoate + H+ → Aminoacetone + CO2  (cytosol)
   Genes: none (spontaneous)

5. homoserine dehydrogenase (NADPH), EC 1.1.1.3
   L-Homoserine + NADP+ ⇌ L-Aspartate 4-semialdehyde + H+ + NADPH  (cytosol)
   Genes: SF4018 or SF0002

6. dihydrodipicolinate synthase
   L-Aspartate 4-semialdehyde + Pyruvate → 2,3-Dihydrodipicolinate + 2 H2O + H+  (cytosol)
   Genes: SF2521

7. dihydrodipicolinate reductase (NADPH), EC 1.3.1.26
   2,3-Dihydrodipicolinate + H+ + NADPH → NADP+ + 2,3,4,5-Tetrahydrodipicolinate  (cytosol)
   Genes: SF0028

8. tetrahydrodipicolinate succinylase, EC 2.3.1.117
   H2O + Succinyl-CoA + 2,3,4,5-Tetrahydrodipicolinate → CoA + N-Succinyl-2-L-amino-6-oxoheptanedioate  (cytosol)
   Genes: SF0156

9. succinyldiaminopimelate transaminase, EC 2.6.1.17
   2-Oxoglutarate + N-Succinyl-LL-2,6-diaminoheptanedioate ⇌ L-Glutamate + N-Succinyl-2-L-amino-6-oxoheptanedioate  (cytosol)
   Genes: SF3378

10. homoserine kinase, EC 2.7.1.39
   ATP + L-Homoserine → ADP + H+ + O-Phospho-L-homoserine  (cytosol)
   Genes: SF0003

11. threonine synthase, EC 4.2.3.1
   H2O + O-Phospho-L-homoserine → Phosphate + L-Threonine  (cytosol)
   Genes: SF0004

12. phospho-L-threonine phosphatase (periplasmic), EC 3.1.3
   H2O + L-Threonine O-3-phosphate → Phosphate + L-Threonine  (periplasm)
   Genes: SF4149

13. succinyl-diaminopimelate desuccinylase, EC 3.5.1.18
   H2O + N-Succinyl-LL-2,6-diaminoheptanedioate → LL-2,6-Diaminoheptanedioate + Succinate  (cytosol)
   Genes: SF2514

14. diaminopimelate epimerase, EC 5.1.1.7
   LL-2,6-Diaminoheptanedioate ⇌ meso-2,6-Diaminoheptanedioate  (cytosol)
   Genes: SF3887

15. diaminopimelate decarboxylase, EC 4.1.1.20
   meso-2,6-Diaminoheptanedioate + H+ → CO2 + L-Lysine  (cytosol)
   Genes: SF2848

16. lysine decarboxylase, EC 4.1.1.18
   H+ + L-Lysine → 1,5-Diaminopentane + CO2  (cytosol)
   Genes: SF0176

Genes: SF3456, SF0002, SF4018, SF4181, SF1556, SF2848, SF3887, SF0028, SF2521, SF0003, SF0176, SF4149, SF2514, SF3378, SF0156, SF0004

Subsystem: Threonine and Lysine Metabolism